Cardiolipin Biosynthesis CL(14:0/16:0/16:1(9Z)/20:0) (SMP0096542, PW097565)

Organism: Drosophila melanogaster
Category: Metabolic

Summary
Cardiolipin (CL) is an important component of the inner mitochondrial membrane where it constitutes about 20% of the total lipid composition. It is essential for the optimal function of numerous enzymes that are involved in mitochondrial energy metabolism (Wikipedia). Cardiolipin biosynthesis occurs mainly in the mitochondria, but there also exists an alternative synthesis route for CDP-diacylglycerol that takes place in the endoplasmic reticulum. This second route may supplement this pathway. All membrane-localized enzymes are coloured dark green in the image. First, dihydroxyacetone phosphate (or glycerone phosphate) from glycolysis is used by the cytosolic enzyme glycerol-3-phosphate dehydrogenase [NAD(+)] to synthesize sn-glycerol 3-phosphate. Second, the mitochondrial outer membrane enzyme glycerol-3-phosphate acyltransferase esterifies an acyl-group to the sn-1 position of sn-glycerol 3-phosphate to form 1-acyl-sn-glycerol 3-phosphate (lysophosphatidic acid or LPA). Third, the enzyme 1-acyl-sn-glycerol-3-phosphate acyltransferase converts LPA into phosphatidic acid (PA or 1,2-diacyl-sn-glycerol 3-phosphate) by esterifying an acyl-group to the sn-2 position of the glycerol backbone. PA is then transferred to the inner mitochondrial membrane to continue cardiolipin synthesis. Fourth, magnesium-dependent phosphatidate cytidylyltransferase catalyzes the conversion of PA into CDP-diacylglycerol. Fifth, CDP-diacylglycerol--glycerol-3-phosphate 3-phosphatidyltransferase synthesizes phosphatidylglycerophosphate (PGP). Sixth, phosphatidylglycerophosphatase and protein-tyrosine phosphatase dephosphorylates PGP to form phosphatidylglycerol (PG). Last, cardiolipin synthase catalyzes the synthesis of cardiolipin by transferring a phosphatidyl group from a second CDP-diacylglycerol to PG. It requires a divalent metal cation cofactor.

Proteins
Phosphatidate cytidylyltransferase (CdsA-RA, B6IDT4); BcDNA.GH07066 (mino, Q9Y137); 1-acyl-sn-glycerol-3-phosphate acyltransferase (Agpat1, Q9VYJ4); Glycerol-3-phosphate dehydrogenase [NAD(+)], cytoplasmic (Gpdh, Q9VML0); CDP-diacylglycerol--glycerol-3-phosphate 3-phosphatidyltransferase (PL D, Q9VE36); Phosphatidylglycerophosphatase and protein-tyrosine phosphatase 1 (PTPMT1, Q9VCI6); Probable cardiolipin synthase (CMP-forming) (CLS, Q9VBN4)

Metabolites
CDP-DG(14:0/16:0); CDP-DG(16:1(9Z)/20:0); CL(14:0/16:0/16:1(9Z)/20:0); Coenzyme A; Cytidine monophosphate; Cytidine triphosphate; Dihydroxyacetone phosphate; Glycerol 3-phosphate; Hydrogen Ion; LPA(14:0/0:0); NAD; NADH; PA(14:0/16:0); PG(14:0/16:0); PGP(14:0/16:0); Palmityl-CoA; Phosphate; Pyrophosphate; Tetradecanoyl-CoA; Water

Reactions and transport
1. NADH + Dihydroxyacetone phosphate + Hydrogen Ion => NAD + Glycerol 3-phosphate; catalysed by Glycerol-3-phosphate dehydrogenase [NAD(+)], cytoplasmic (Gpdh)
2. Tetradecanoyl-CoA + Glycerol 3-phosphate => Coenzyme A + LPA(14:0/0:0); catalysed by BcDNA.GH07066 (mino)
3. Palmityl-CoA + LPA(14:0/0:0) => Coenzyme A + PA(14:0/16:0); catalysed by 1-acyl-sn-glycerol-3-phosphate acyltransferase (Agpat1)
4. Transport: PA(14:0/16:0) [Mitochondrial Outer Membrane] => PA(14:0/16:0) [Mitochondrial Inner Membrane]
5. Cytidine triphosphate + PA(14:0/16:0) => CDP-DG(14:0/16:0) + Pyrophosphate; catalysed by Phosphatidate cytidylyltransferase (CdsA-RA); EC 2.7.7.41
6. CDP-DG(14:0/16:0) + Glycerol 3-phosphate => PGP(14:0/16:0) + Cytidine monophosphate; catalysed by CDP-diacylglycerol--glycerol-3-phosphate 3-phosphatidyltransferase (PL D); EC 2.7.8.5
7. PGP(14:0/16:0) + Water => PG(14:0/16:0) + Phosphate; catalysed by Phosphatidylglycerophosphatase and protein-tyrosine phosphatase 1 (PTPMT1)
8. CDP-DG(16:1(9Z)/20:0) + PG(14:0/16:0) => Cytidine monophosphate + CL(14:0/16:0/16:1(9Z)/20:0); catalysed by Probable cardiolipin synthase (CMP-forming) (CLS)

Linked pathways
Glycolysis via Dihydroxyacetone phosphate

References
PMID 21676256, PMID 22409430